Model Exported from COBRA Toolbox (emilpaulitz/PCM): Water-water cycle (part 41 of 43)
Organism: an organism or community that the file does not name
1219 reactions and 68 genes.

- 2 H2O, water [chloroplast] + 4 H+, proton [chloroplast] + 4 Photon [chloroplast] + 2 Plastoquinone-9 [chloroplast] + 0.00586738 prot_G00210 [chloroplast] + 0.00847227 prot_G00221 [chloroplast] + 0.0043989 prot_G00256 [chloroplast] + 0.00851752 prot_G00338 [chloroplast] + 0.00354605 prot_G00504 [chloroplast] + 0.00411388 prot_G00621 [chloroplast] + 0.00334461 prot_G00713 [chloroplast] + 0.0106049 prot_G00799 [chloroplast] + 0.00747528 prot_G01071 [chloroplast] + 0.0118793 prot_G01577 [chloroplast] + 0.0254697 prot_G01602 [chloroplast] + 0.00330264 prot_G01630 [chloroplast] + 0.0112498 prot_G01666 [chloroplast] + 0.0170967 prot_G01700 [chloroplast] + 0.0033811 prot_G01706 [chloroplast] + 0.00150243 prot_P56781 [chloroplast] + 0.0025454 prot_P56782 [chloroplast] + 0.00239724 prot_P56790 [chloroplast] + 0.00163125 prot_P60129 [chloroplast] + 0.00139477 prot_P61839 [chloroplast] + 0.00161446 prot_P62095 [chloroplast] + 0.00152104 prot_P62100 [chloroplast] + 0.00138054 prot_P62109 [chloroplast] + 0.00172321 prot_P62113 [chloroplast] => O2, oxygen [chloroplast] + 4 H+, proton [thylakoidLumen] + 2 Plastoquinol-9 [chloroplast]. photosystem II (EC 1.10.3.9), encoded by ATIshikawa_CG10010 and ATIshikawa_CG10200 and ATIshikawa_CG10300 and ATIshikawa_CG11170 and ATIshikawa_CG11180 and ATIshikawa_CG11350 and ATIshikawa_1G15610 and ATIshikawa_1G42930 and ATIshikawa_1G60460 and ATIshikawa_1G71010 and ATIshikawa_2G14360 and ATIshikawa_2G29790 and ATIshikawa_3G30240 and ATIshikawa_3G46160 and ATIshikawa_4G14180 and AtCg00070 and AtCg00080 and AtCg00220 and AtCg00300 and AtCg00550 and AtCg00560 and AtCg00570 and AtCg00690 and AtCg00700. KEGG R09503; MetaNetX MNXR112923.
- 2 H2O, water [chloroplast] + 4 H+, proton [chloroplast] + 4 Photon [chloroplast] + 2 Plastoquinone-9 [chloroplast] + 0.00586738 prot_G00210 [chloroplast] + 0.00847227 prot_G00221 [chloroplast] + 0.0043989 prot_G00256 [chloroplast] + 0.00851752 prot_G00338 [chloroplast] + 0.00354605 prot_G00504 [chloroplast] + 0.00411388 prot_G00621 [chloroplast] + 0.00334461 prot_G00713 [chloroplast] + 0.00721216 prot_G01132 [chloroplast] + 0.0106338 prot_G01526 [chloroplast] + 0.0033811 prot_G01571 [chloroplast] + 0.0118793 prot_G01573 [chloroplast] + 0.00330264 prot_G01630 [chloroplast] + 0.0254391 prot_G01638 [chloroplast] + 0.0112498 prot_G01666 [chloroplast] + 0.0170967 prot_G01700 [chloroplast] + 0.00150243 prot_P56781 [chloroplast] + 0.0025454 prot_P56782 [chloroplast] + 0.00239724 prot_P56790 [chloroplast] + 0.00163125 prot_P60129 [chloroplast] + 0.00139477 prot_P61839 [chloroplast] + 0.00161446 prot_P62095 [chloroplast] + 0.00152104 prot_P62100 [chloroplast] + 0.00138054 prot_P62109 [chloroplast] + 0.00172321 prot_P62113 [chloroplast] => O2, oxygen [chloroplast] + 4 H+, proton [thylakoidLumen] + 2 Plastoquinol-9 [chloroplast]. photosystem II (EC 1.10.3.9), encoded by ATIshikawa_CG10200 and ATIshikawa_CG10250 and ATIshikawa_CG10440 and ATIshikawa_CG11170 and ATIshikawa_CG11180 and ATIshikawa_CG11470 and ATIshikawa_1G15610 and ATIshikawa_1G42930 and ATIshikawa_1G60460 and ATIshikawa_1G71010 and ATIshikawa_2G14360 and ATIshikawa_2G29790 and ATIshikawa_3G30240 and ATIshikawa_4G28850 and ATIshikawa_5G64990 and AtCg00070 and AtCg00080 and AtCg00220 and AtCg00300 and AtCg00550 and AtCg00560 and AtCg00570 and AtCg00690 and AtCg00700. KEGG R09503; MetaNetX MNXR112923.
- 2 H2O, water [chloroplast] + 4 H+, proton [chloroplast] + 4 Photon [chloroplast] + 2 Plastoquinone-9 [chloroplast] + 0.00586738 prot_G00210 [chloroplast] + 0.00847227 prot_G00221 [chloroplast] + 0.0043989 prot_G00256 [chloroplast] + 0.00851752 prot_G00338 [chloroplast] + 0.00354605 prot_G00504 [chloroplast] + 0.00411388 prot_G00621 [chloroplast] + 0.00334461 prot_G00713 [chloroplast] + 0.0106049 prot_G00799 [chloroplast] + 0.00747528 prot_G01071 [chloroplast] + 0.0118793 prot_G01573 [chloroplast] + 0.0109669 prot_G01615 [chloroplast] + 0.0033811 prot_G01624 [chloroplast] + 0.00330264 prot_G01630 [chloroplast] + 0.0112498 prot_G01666 [chloroplast] + 0.0170967 prot_G01700 [chloroplast] + 0.00150243 prot_P56781 [chloroplast] + 0.0025454 prot_P56782 [chloroplast] + 0.00239724 prot_P56790 [chloroplast] + 0.00163125 prot_P60129 [chloroplast] + 0.00139477 prot_P61839 [chloroplast] + 0.00161446 prot_P62095 [chloroplast] + 0.00152104 prot_P62100 [chloroplast] + 0.00138054 prot_P62109 [chloroplast] + 0.00172321 prot_P62113 [chloroplast] => O2, oxygen [chloroplast] + 4 H+, proton [thylakoidLumen] + 2 Plastoquinol-9 [chloroplast]. photosystem II (EC 1.10.3.9), encoded by ATIshikawa_CG10200 and ATIshikawa_CG10210 and ATIshikawa_CG10250 and ATIshikawa_CG11170 and ATIshikawa_CG11180 and ATIshikawa_CG11190 and ATIshikawa_1G15610 and ATIshikawa_1G42930 and ATIshikawa_1G60460 and ATIshikawa_1G71010 and ATIshikawa_2G14360 and ATIshikawa_2G29790 and ATIshikawa_3G30240 and ATIshikawa_3G46160 and ATIshikawa_4G14180 and AtCg00070 and AtCg00080 and AtCg00220 and AtCg00300 and AtCg00550 and AtCg00560 and AtCg00570 and AtCg00690 and AtCg00700. KEGG R09503; MetaNetX MNXR112923.
- 2 H2O, water [chloroplast] + 4 H+, proton [chloroplast] + 4 Photon [chloroplast] + 2 Plastoquinone-9 [chloroplast] + 0.00586738 prot_G00210 [chloroplast] + 0.00847227 prot_G00221 [chloroplast] + 0.0043989 prot_G00256 [chloroplast] + 0.00851752 prot_G00338 [chloroplast] + 0.00354605 prot_G00504 [chloroplast] + 0.00411388 prot_G00621 [chloroplast] + 0.00334461 prot_G00713 [chloroplast] + 0.0106049 prot_G00799 [chloroplast] + 0.00747528 prot_G01071 [chloroplast] + 0.0118793 prot_G01577 [chloroplast] + 0.0033811 prot_G01624 [chloroplast] + 0.00330264 prot_G01630 [chloroplast] + 0.0254391 prot_G01638 [chloroplast] + 0.0112498 prot_G01666 [chloroplast] + 0.0170967 prot_G01700 [chloroplast] + 0.00150243 prot_P56781 [chloroplast] + 0.0025454 prot_P56782 [chloroplast] + 0.00239724 prot_P56790 [chloroplast] + 0.00163125 prot_P60129 [chloroplast] + 0.00139477 prot_P61839 [chloroplast] + 0.00161446 prot_P62095 [chloroplast] + 0.00152104 prot_P62100 [chloroplast] + 0.00138054 prot_P62109 [chloroplast] + 0.00172321 prot_P62113 [chloroplast] => O2, oxygen [chloroplast] + 4 H+, proton [thylakoidLumen] + 2 Plastoquinol-9 [chloroplast]. photosystem II (EC 1.10.3.9), encoded by ATIshikawa_CG10010 and ATIshikawa_CG10200 and ATIshikawa_CG10440 and ATIshikawa_CG11170 and ATIshikawa_CG11180 and ATIshikawa_CG11190 and ATIshikawa_1G15610 and ATIshikawa_1G42930 and ATIshikawa_1G60460 and ATIshikawa_1G71010 and ATIshikawa_2G14360 and ATIshikawa_2G29790 and ATIshikawa_3G30240 and ATIshikawa_3G46160 and ATIshikawa_4G14180 and AtCg00070 and AtCg00080 and AtCg00220 and AtCg00300 and AtCg00550 and AtCg00560 and AtCg00570 and AtCg00690 and AtCg00700. KEGG R09503; MetaNetX MNXR112923.
- 2 H2O, water [chloroplast] + 4 H+, proton [chloroplast] + 4 Photon [chloroplast] + 2 Plastoquinone-9 [chloroplast] + 0.00586738 prot_G00210 [chloroplast] + 0.00847227 prot_G00221 [chloroplast] + 0.0043989 prot_G00256 [chloroplast] + 0.00851752 prot_G00338 [chloroplast] + 0.00354605 prot_G00504 [chloroplast] + 0.00411388 prot_G00621 [chloroplast] + 0.00334461 prot_G00713 [chloroplast] + 0.0106049 prot_G00799 [chloroplast] + 0.00747528 prot_G01071 [chloroplast] + 0.0254697 prot_G01602 [chloroplast] + 0.0033811 prot_G01624 [chloroplast] + 0.00330264 prot_G01630 [chloroplast] + 0.0112498 prot_G01666 [chloroplast] + 0.0170967 prot_G01700 [chloroplast] + 0.0118793 prot_G01703 [chloroplast] + 0.00150243 prot_P56781 [chloroplast] + 0.0025454 prot_P56782 [chloroplast] + 0.00239724 prot_P56790 [chloroplast] + 0.00163125 prot_P60129 [chloroplast] + 0.00139477 prot_P61839 [chloroplast] + 0.00161446 prot_P62095 [chloroplast] + 0.00152104 prot_P62100 [chloroplast] + 0.00138054 prot_P62109 [chloroplast] + 0.00172321 prot_P62113 [chloroplast] => O2, oxygen [chloroplast] + 4 H+, proton [thylakoidLumen] + 2 Plastoquinol-9 [chloroplast]. photosystem II (EC 1.10.3.9), encoded by ATIshikawa_CG10140 and ATIshikawa_CG10200 and ATIshikawa_CG10300 and ATIshikawa_CG11170 and ATIshikawa_CG11180 and ATIshikawa_CG11190 and ATIshikawa_1G15610 and ATIshikawa_1G42930 and ATIshikawa_1G60460 and ATIshikawa_1G71010 and ATIshikawa_2G14360 and ATIshikawa_2G29790 and ATIshikawa_3G30240 and ATIshikawa_3G46160 and ATIshikawa_4G14180 and AtCg00070 and AtCg00080 and AtCg00220 and AtCg00300 and AtCg00550 and AtCg00560 and AtCg00570 and AtCg00690 and AtCg00700. KEGG R09503; MetaNetX MNXR112923.
- 2 H2O, water [chloroplast] + 4 H+, proton [chloroplast] + 4 Photon [chloroplast] + 2 Plastoquinone-9 [chloroplast] + 0.00586738 prot_G00210 [chloroplast] + 0.00847227 prot_G00221 [chloroplast] + 0.0043989 prot_G00256 [chloroplast] + 0.00851752 prot_G00338 [chloroplast] + 0.00354605 prot_G00504 [chloroplast] + 0.00411388 prot_G00621 [chloroplast] + 0.00334461 prot_G00713 [chloroplast] + 0.0106049 prot_G00799 [chloroplast] + 0.00747528 prot_G01071 [chloroplast] + 0.0118793 prot_G01577 [chloroplast] + 0.0109669 prot_G01615 [chloroplast] + 0.0033811 prot_G01624 [chloroplast] + 0.00330264 prot_G01630 [chloroplast] + 0.0170967 prot_G01661 [chloroplast] + 0.0112498 prot_G01666 [chloroplast] + 0.00150243 prot_P56781 [chloroplast] + 0.0025454 prot_P56782 [chloroplast] + 0.00239724 prot_P56790 [chloroplast] + 0.00163125 prot_P60129 [chloroplast] + 0.00139477 prot_P61839 [chloroplast] + 0.00161446 prot_P62095 [chloroplast] + 0.00152104 prot_P62100 [chloroplast] + 0.00138054 prot_P62109 [chloroplast] + 0.00172321 prot_P62113 [chloroplast] => O2, oxygen [chloroplast] + 4 H+, proton [thylakoidLumen] + 2 Plastoquinol-9 [chloroplast]. photosystem II (EC 1.10.3.9), encoded by ATIshikawa_CG10010 and ATIshikawa_CG10200 and ATIshikawa_CG10210 and ATIshikawa_CG11170 and ATIshikawa_CG11190 and ATIshikawa_CG11340 and ATIshikawa_1G15610 and ATIshikawa_1G42930 and ATIshikawa_1G60460 and ATIshikawa_1G71010 and ATIshikawa_2G14360 and ATIshikawa_2G29790 and ATIshikawa_3G30240 and ATIshikawa_3G46160 and ATIshikawa_4G14180 and AtCg00070 and AtCg00080 and AtCg00220 and AtCg00300 and AtCg00550 and AtCg00560 and AtCg00570 and AtCg00690 and AtCg00700. KEGG R09503; MetaNetX MNXR112923.
- 2 H2O, water [chloroplast] + 4 H+, proton [chloroplast] + 4 Photon [chloroplast] + 2 Plastoquinone-9 [chloroplast] + 0.00586738 prot_G00210 [chloroplast] + 0.00847227 prot_G00221 [chloroplast] + 0.0043989 prot_G00256 [chloroplast] + 0.00851752 prot_G00338 [chloroplast] + 0.00354605 prot_G00504 [chloroplast] + 0.00411388 prot_G00621 [chloroplast] + 0.00334461 prot_G00713 [chloroplast] + 0.0106049 prot_G00799 [chloroplast] + 0.00747528 prot_G01071 [chloroplast] + 0.0118793 prot_G01577 [chloroplast] + 0.0109669 prot_G01615 [chloroplast] + 0.00330264 prot_G01630 [chloroplast] + 0.0112498 prot_G01666 [chloroplast] + 0.0170967 prot_G01700 [chloroplast] + 0.0033811 prot_G01706 [chloroplast] + 0.00150243 prot_P56781 [chloroplast] + 0.0025454 prot_P56782 [chloroplast] + 0.00239724 prot_P56790 [chloroplast] + 0.00163125 prot_P60129 [chloroplast] + 0.00139477 prot_P61839 [chloroplast] + 0.00161446 prot_P62095 [chloroplast] + 0.00152104 prot_P62100 [chloroplast] + 0.00138054 prot_P62109 [chloroplast] + 0.00172321 prot_P62113 [chloroplast] => O2, oxygen [chloroplast] + 4 H+, proton [thylakoidLumen] + 2 Plastoquinol-9 [chloroplast]. photosystem II (EC 1.10.3.9), encoded by ATIshikawa_CG10010 and ATIshikawa_CG10200 and ATIshikawa_CG10210 and ATIshikawa_CG11170 and ATIshikawa_CG11180 and ATIshikawa_CG11350 and ATIshikawa_1G15610 and ATIshikawa_1G42930 and ATIshikawa_1G60460 and ATIshikawa_1G71010 and ATIshikawa_2G14360 and ATIshikawa_2G29790 and ATIshikawa_3G30240 and ATIshikawa_3G46160 and ATIshikawa_4G14180 and AtCg00070 and AtCg00080 and AtCg00220 and AtCg00300 and AtCg00550 and AtCg00560 and AtCg00570 and AtCg00690 and AtCg00700. KEGG R09503; MetaNetX MNXR112923.
- 2 H2O, water [chloroplast] + 4 H+, proton [chloroplast] + 4 Photon [chloroplast] + 2 Plastoquinone-9 [chloroplast] + 0.00586738 prot_G00210 [chloroplast] + 0.00847227 prot_G00221 [chloroplast] + 0.0043989 prot_G00256 [chloroplast] + 0.00851752 prot_G00338 [chloroplast] + 0.00354605 prot_G00504 [chloroplast] + 0.00411388 prot_G00621 [chloroplast] + 0.00334461 prot_G00713 [chloroplast] + 0.0106049 prot_G00799 [chloroplast] + 0.00747528 prot_G01071 [chloroplast] + 0.0109669 prot_G01615 [chloroplast] + 0.0033811 prot_G01624 [chloroplast] + 0.00330264 prot_G01630 [chloroplast] + 0.0112498 prot_G01666 [chloroplast] + 0.0170967 prot_G01700 [chloroplast] + 0.0118793 prot_G01703 [chloroplast] + 0.00150243 prot_P56781 [chloroplast] + 0.0025454 prot_P56782 [chloroplast] + 0.00239724 prot_P56790 [chloroplast] + 0.00163125 prot_P60129 [chloroplast] + 0.00139477 prot_P61839 [chloroplast] + 0.00161446 prot_P62095 [chloroplast] + 0.00152104 prot_P62100 [chloroplast] + 0.00138054 prot_P62109 [chloroplast] + 0.00172321 prot_P62113 [chloroplast] => O2, oxygen [chloroplast] + 4 H+, proton [thylakoidLumen] + 2 Plastoquinol-9 [chloroplast]. photosystem II (EC 1.10.3.9), encoded by ATIshikawa_CG10140 and ATIshikawa_CG10200 and ATIshikawa_CG10210 and ATIshikawa_CG11170 and ATIshikawa_CG11180 and ATIshikawa_CG11190 and ATIshikawa_1G15610 and ATIshikawa_1G42930 and ATIshikawa_1G60460 and ATIshikawa_1G71010 and ATIshikawa_2G14360 and ATIshikawa_2G29790 and ATIshikawa_3G30240 and ATIshikawa_3G46160 and ATIshikawa_4G14180 and AtCg00070 and AtCg00080 and AtCg00220 and AtCg00300 and AtCg00550 and AtCg00560 and AtCg00570 and AtCg00690 and AtCg00700. KEGG R09503; MetaNetX MNXR112923.
- 2 H2O, water [chloroplast] + 4 H+, proton [chloroplast] + 4 Photon [chloroplast] + 2 Plastoquinone-9 [chloroplast] + 0.00586738 prot_G00210 [chloroplast] + 0.00847227 prot_G00221 [chloroplast] + 0.0043989 prot_G00256 [chloroplast] + 0.00851752 prot_G00338 [chloroplast] + 0.00354605 prot_G00504 [chloroplast] + 0.00411388 prot_G00621 [chloroplast] + 0.00334461 prot_G00713 [chloroplast] + 0.0106049 prot_G00799 [chloroplast] + 0.00747528 prot_G01071 [chloroplast] + 0.0118793 prot_G01577 [chloroplast] + 0.0254697 prot_G01602 [chloroplast] + 0.0033811 prot_G01624 [chloroplast] + 0.00330264 prot_G01630 [chloroplast] + 0.0112498 prot_G01666 [chloroplast] + 0.0170967 prot_G01700 [chloroplast] + 0.00150243 prot_P56781 [chloroplast] + 0.0025454 prot_P56782 [chloroplast] + 0.00239724 prot_P56790 [chloroplast] + 0.00163125 prot_P60129 [chloroplast] + 0.00139477 prot_P61839 [chloroplast] + 0.00161446 prot_P62095 [chloroplast] + 0.00152104 prot_P62100 [chloroplast] + 0.00138054 prot_P62109 [chloroplast] + 0.00172321 prot_P62113 [chloroplast] => O2, oxygen [chloroplast] + 4 H+, proton [thylakoidLumen] + 2 Plastoquinol-9 [chloroplast]. photosystem II (EC 1.10.3.9), encoded by ATIshikawa_CG10010 and ATIshikawa_CG10200 and ATIshikawa_CG10300 and ATIshikawa_CG11170 and ATIshikawa_CG11180 and ATIshikawa_CG11190 and ATIshikawa_1G15610 and ATIshikawa_1G42930 and ATIshikawa_1G60460 and ATIshikawa_1G71010 and ATIshikawa_2G14360 and ATIshikawa_2G29790 and ATIshikawa_3G30240 and ATIshikawa_3G46160 and ATIshikawa_4G14180 and AtCg00070 and AtCg00080 and AtCg00220 and AtCg00300 and AtCg00550 and AtCg00560 and AtCg00570 and AtCg00690 and AtCg00700. KEGG R09503; MetaNetX MNXR112923.
- 2 H2O, water [chloroplast] + 4 H+, proton [chloroplast] + 4 Photon [chloroplast] + 2 Plastoquinone-9 [chloroplast] + 0.00586738 prot_G00210 [chloroplast] + 0.00847227 prot_G00221 [chloroplast] + 0.0043989 prot_G00256 [chloroplast] + 0.00851752 prot_G00338 [chloroplast] + 0.00354605 prot_G00504 [chloroplast] + 0.00411388 prot_G00621 [chloroplast] + 0.00334461 prot_G00713 [chloroplast] + 0.0106049 prot_G00799 [chloroplast] + 0.00747528 prot_G01071 [chloroplast] + 0.0118793 prot_G01577 [chloroplast] + 0.0109669 prot_G01615 [chloroplast] + 0.0033811 prot_G01624 [chloroplast] + 0.00330264 prot_G01630 [chloroplast] + 0.0112498 prot_G01666 [chloroplast] + 0.0170967 prot_G01700 [chloroplast] + 0.00150243 prot_P56781 [chloroplast] + 0.0025454 prot_P56782 [chloroplast] + 0.00239724 prot_P56790 [chloroplast] + 0.00163125 prot_P60129 [chloroplast] + 0.00139477 prot_P61839 [chloroplast] + 0.00161446 prot_P62095 [chloroplast] + 0.00152104 prot_P62100 [chloroplast] + 0.00138054 prot_P62109 [chloroplast] + 0.00172321 prot_P62113 [chloroplast] => O2, oxygen [chloroplast] + 4 H+, proton [thylakoidLumen] + 2 Plastoquinol-9 [chloroplast]. photosystem II (EC 1.10.3.9), encoded by ATIshikawa_CG10010 and ATIshikawa_CG10200 and ATIshikawa_CG10210 and ATIshikawa_CG11170 and ATIshikawa_CG11180 and ATIshikawa_CG11190 and ATIshikawa_1G15610 and ATIshikawa_1G42930 and ATIshikawa_1G60460 and ATIshikawa_1G71010 and ATIshikawa_2G14360 and ATIshikawa_2G29790 and ATIshikawa_3G30240 and ATIshikawa_3G46160 and ATIshikawa_4G14180 and AtCg00070 and AtCg00080 and AtCg00220 and AtCg00300 and AtCg00550 and AtCg00560 and AtCg00570 and AtCg00690 and AtCg00700. KEGG R09503; MetaNetX MNXR112923.
- 2 H2O, water [chloroplast] + 4 H+, proton [chloroplast] + 4 Photon [chloroplast] + 2 Plastoquinone-9 [chloroplast] + 0.00586738 prot_G00210 [chloroplast] + 0.00847227 prot_G00221 [chloroplast] + 0.0043989 prot_G00256 [chloroplast] + 0.00851752 prot_G00338 [chloroplast] + 0.00354605 prot_G00504 [chloroplast] + 0.00411388 prot_G00621 [chloroplast] + 0.00334461 prot_G00713 [chloroplast] + 0.00721216 prot_G01132 [chloroplast] + 0.0106338 prot_G01526 [chloroplast] + 0.0170967 prot_G01548 [chloroplast] + 0.0263364 prot_G01553 [chloroplast] + 0.0033811 prot_G01571 [chloroplast] + 0.0118793 prot_G01573 [chloroplast] + 0.00330264 prot_G01630 [chloroplast] + 0.0112498 prot_G01666 [chloroplast] + 0.00150243 prot_P56781 [chloroplast] + 0.0025454 prot_P56782 [chloroplast] + 0.00239724 prot_P56790 [chloroplast] + 0.00163125 prot_P60129 [chloroplast] + 0.00139477 prot_P61839 [chloroplast] + 0.00161446 prot_P62095 [chloroplast] + 0.00152104 prot_P62100 [chloroplast] + 0.00138054 prot_P62109 [chloroplast] + 0.00172321 prot_P62113 [chloroplast] => O2, oxygen [chloroplast] + 4 H+, proton [thylakoidLumen] + 2 Plastoquinol-9 [chloroplast]. photosystem II (EC 1.10.3.9), encoded by ATIshikawa_CG10200 and ATIshikawa_CG10250 and ATIshikawa_CG10790 and ATIshikawa_CG11170 and ATIshikawa_CG11460 and ATIshikawa_CG11470 and ATIshikawa_1G15610 and ATIshikawa_1G42930 and ATIshikawa_1G60460 and ATIshikawa_1G71010 and ATIshikawa_2G14360 and ATIshikawa_2G29790 and ATIshikawa_3G30240 and ATIshikawa_4G28850 and ATIshikawa_5G64990 and AtCg00070 and AtCg00080 and AtCg00220 and AtCg00300 and AtCg00550 and AtCg00560 and AtCg00570 and AtCg00690 and AtCg00700. KEGG R09503; MetaNetX MNXR112923.
- 2 H2O, water [chloroplast] + 4 H+, proton [chloroplast] + 4 Photon [chloroplast] + 2 Plastoquinone-9 [chloroplast] + 0.00586738 prot_G00210 [chloroplast] + 0.00847227 prot_G00221 [chloroplast] + 0.0043989 prot_G00256 [chloroplast] + 0.00851752 prot_G00338 [chloroplast] + 0.00354605 prot_G00504 [chloroplast] + 0.00411388 prot_G00621 [chloroplast] + 0.00334461 prot_G00713 [chloroplast] + 0.00721216 prot_G01132 [chloroplast] + 0.0106338 prot_G01526 [chloroplast] + 0.00330264 prot_G01630 [chloroplast] + 0.0170967 prot_G01661 [chloroplast] + 0.0112498 prot_G01666 [chloroplast] + 0.0118793 prot_G01703 [chloroplast] + 0.0033811 prot_G01706 [chloroplast] + 0.0254697 prot_G01707 [chloroplast] + 0.00150243 prot_P56781 [chloroplast] + 0.0025454 prot_P56782 [chloroplast] + 0.00239724 prot_P56790 [chloroplast] + 0.00163125 prot_P60129 [chloroplast] + 0.00139477 prot_P61839 [chloroplast] + 0.00161446 prot_P62095 [chloroplast] + 0.00152104 prot_P62100 [chloroplast] + 0.00138054 prot_P62109 [chloroplast] + 0.00172321 prot_P62113 [chloroplast] => O2, oxygen [chloroplast] + 4 H+, proton [thylakoidLumen] + 2 Plastoquinol-9 [chloroplast]. photosystem II (EC 1.10.3.9), encoded by ATIshikawa_CG10140 and ATIshikawa_CG10200 and ATIshikawa_CG10510 and ATIshikawa_CG11170 and ATIshikawa_CG11340 and ATIshikawa_CG11350 and ATIshikawa_1G15610 and ATIshikawa_1G42930 and ATIshikawa_1G60460 and ATIshikawa_1G71010 and ATIshikawa_2G14360 and ATIshikawa_2G29790 and ATIshikawa_3G30240 and ATIshikawa_4G28850 and ATIshikawa_5G64990 and AtCg00070 and AtCg00080 and AtCg00220 and AtCg00300 and AtCg00550 and AtCg00560 and AtCg00570 and AtCg00690 and AtCg00700. KEGG R09503; MetaNetX MNXR112923.
- 2 H2O, water [chloroplast] + 4 H+, proton [chloroplast] + 4 Photon [chloroplast] + 2 Plastoquinone-9 [chloroplast] + 0.00586738 prot_G00210 [chloroplast] + 0.00847227 prot_G00221 [chloroplast] + 0.0043989 prot_G00256 [chloroplast] + 0.00851752 prot_G00338 [chloroplast] + 0.00354605 prot_G00504 [chloroplast] + 0.00411388 prot_G00621 [chloroplast] + 0.00334461 prot_G00713 [chloroplast] + 0.00721216 prot_G01132 [chloroplast] + 0.0106338 prot_G01526 [chloroplast] + 0.0118793 prot_G01577 [chloroplast] + 0.00330264 prot_G01630 [chloroplast] + 0.0254697 prot_G01643 [chloroplast] + 0.0170967 prot_G01661 [chloroplast] + 0.0112498 prot_G01666 [chloroplast] + 0.0033811 prot_G01706 [chloroplast] + 0.00150243 prot_P56781 [chloroplast] + 0.0025454 prot_P56782 [chloroplast] + 0.00239724 prot_P56790 [chloroplast] + 0.00163125 prot_P60129 [chloroplast] + 0.00139477 prot_P61839 [chloroplast] + 0.00161446 prot_P62095 [chloroplast] + 0.00152104 prot_P62100 [chloroplast] + 0.00138054 prot_P62109 [chloroplast] + 0.00172321 prot_P62113 [chloroplast] => O2, oxygen [chloroplast] + 4 H+, proton [thylakoidLumen] + 2 Plastoquinol-9 [chloroplast]. photosystem II (EC 1.10.3.9), encoded by ATIshikawa_CG10010 and ATIshikawa_CG10200 and ATIshikawa_CG10640 and ATIshikawa_CG11170 and ATIshikawa_CG11340 and ATIshikawa_CG11350 and ATIshikawa_1G15610 and ATIshikawa_1G42930 and ATIshikawa_1G60460 and ATIshikawa_1G71010 and ATIshikawa_2G14360 and ATIshikawa_2G29790 and ATIshikawa_3G30240 and ATIshikawa_4G28850 and ATIshikawa_5G64990 and AtCg00070 and AtCg00080 and AtCg00220 and AtCg00300 and AtCg00550 and AtCg00560 and AtCg00570 and AtCg00690 and AtCg00700. KEGG R09503; MetaNetX MNXR112923.
- 2 H2O, water [chloroplast] + 4 H+, proton [chloroplast] + 4 Photon [chloroplast] + 2 Plastoquinone-9 [chloroplast] + 0.00586738 prot_G00210 [chloroplast] + 0.00847227 prot_G00221 [chloroplast] + 0.0043989 prot_G00256 [chloroplast] + 0.00851752 prot_G00338 [chloroplast] + 0.00354605 prot_G00504 [chloroplast] + 0.00411388 prot_G00621 [chloroplast] + 0.00334461 prot_G00713 [chloroplast] + 0.00721216 prot_G01132 [chloroplast] + 0.0106338 prot_G01526 [chloroplast] + 0.0263364 prot_G01553 [chloroplast] + 0.0118793 prot_G01577 [chloroplast] + 0.0033811 prot_G01624 [chloroplast] + 0.00330264 prot_G01630 [chloroplast] + 0.0170967 prot_G01661 [chloroplast] + 0.0112498 prot_G01666 [chloroplast] + 0.00150243 prot_P56781 [chloroplast] + 0.0025454 prot_P56782 [chloroplast] + 0.00239724 prot_P56790 [chloroplast] + 0.00163125 prot_P60129 [chloroplast] + 0.00139477 prot_P61839 [chloroplast] + 0.00161446 prot_P62095 [chloroplast] + 0.00152104 prot_P62100 [chloroplast] + 0.00138054 prot_P62109 [chloroplast] + 0.00172321 prot_P62113 [chloroplast] => O2, oxygen [chloroplast] + 4 H+, proton [thylakoidLumen] + 2 Plastoquinol-9 [chloroplast]. photosystem II (EC 1.10.3.9), encoded by ATIshikawa_CG10010 and ATIshikawa_CG10200 and ATIshikawa_CG10790 and ATIshikawa_CG11170 and ATIshikawa_CG11190 and ATIshikawa_CG11340 and ATIshikawa_1G15610 and ATIshikawa_1G42930 and ATIshikawa_1G60460 and ATIshikawa_1G71010 and ATIshikawa_2G14360 and ATIshikawa_2G29790 and ATIshikawa_3G30240 and ATIshikawa_4G28850 and ATIshikawa_5G64990 and AtCg00070 and AtCg00080 and AtCg00220 and AtCg00300 and AtCg00550 and AtCg00560 and AtCg00570 and AtCg00690 and AtCg00700. KEGG R09503; MetaNetX MNXR112923.
- 2 H2O, water [chloroplast] + 4 H+, proton [chloroplast] + 4 Photon [chloroplast] + 2 Plastoquinone-9 [chloroplast] + 0.00586738 prot_G00210 [chloroplast] + 0.00847227 prot_G00221 [chloroplast] + 0.0043989 prot_G00256 [chloroplast] + 0.00851752 prot_G00338 [chloroplast] + 0.00354605 prot_G00504 [chloroplast] + 0.00411388 prot_G00621 [chloroplast] + 0.00334461 prot_G00713 [chloroplast] + 0.00721216 prot_G01132 [chloroplast] + 0.0106338 prot_G01526 [chloroplast] + 0.0263364 prot_G01553 [chloroplast] + 0.0118793 prot_G01577 [chloroplast] + 0.00330264 prot_G01630 [chloroplast] + 0.0112498 prot_G01666 [chloroplast] + 0.0170967 prot_G01700 [chloroplast] + 0.0033811 prot_G01706 [chloroplast] + 0.00150243 prot_P56781 [chloroplast] + 0.0025454 prot_P56782 [chloroplast] + 0.00239724 prot_P56790 [chloroplast] + 0.00163125 prot_P60129 [chloroplast] + 0.00139477 prot_P61839 [chloroplast] + 0.00161446 prot_P62095 [chloroplast] + 0.00152104 prot_P62100 [chloroplast] + 0.00138054 prot_P62109 [chloroplast] + 0.00172321 prot_P62113 [chloroplast] => O2, oxygen [chloroplast] + 4 H+, proton [thylakoidLumen] + 2 Plastoquinol-9 [chloroplast]. photosystem II (EC 1.10.3.9), encoded by ATIshikawa_CG10010 and ATIshikawa_CG10200 and ATIshikawa_CG10790 and ATIshikawa_CG11170 and ATIshikawa_CG11180 and ATIshikawa_CG11350 and ATIshikawa_1G15610 and ATIshikawa_1G42930 and ATIshikawa_1G60460 and ATIshikawa_1G71010 and ATIshikawa_2G14360 and ATIshikawa_2G29790 and ATIshikawa_3G30240 and ATIshikawa_4G28850 and ATIshikawa_5G64990 and AtCg00070 and AtCg00080 and AtCg00220 and AtCg00300 and AtCg00550 and AtCg00560 and AtCg00570 and AtCg00690 and AtCg00700. KEGG R09503; MetaNetX MNXR112923.
- 2 H2O, water [chloroplast] + 4 H+, proton [chloroplast] + 4 Photon [chloroplast] + 2 Plastoquinone-9 [chloroplast] + 0.00586738 prot_G00210 [chloroplast] + 0.00847227 prot_G00221 [chloroplast] + 0.0043989 prot_G00256 [chloroplast] + 0.00851752 prot_G00338 [chloroplast] + 0.00354605 prot_G00504 [chloroplast] + 0.00411388 prot_G00621 [chloroplast] + 0.00334461 prot_G00713 [chloroplast] + 0.00721216 prot_G01132 [chloroplast] + 0.0106338 prot_G01526 [chloroplast] + 0.0170967 prot_G01548 [chloroplast] + 0.0118793 prot_G01577 [chloroplast] + 0.00330264 prot_G01630 [chloroplast] + 0.0112498 prot_G01666 [chloroplast] + 0.0033811 prot_G01706 [chloroplast] + 0.0254697 prot_G01707 [chloroplast] + 0.00150243 prot_P56781 [chloroplast] + 0.0025454 prot_P56782 [chloroplast] + 0.00239724 prot_P56790 [chloroplast] + 0.00163125 prot_P60129 [chloroplast] + 0.00139477 prot_P61839 [chloroplast] + 0.00161446 prot_P62095 [chloroplast] + 0.00152104 prot_P62100 [chloroplast] + 0.00138054 prot_P62109 [chloroplast] + 0.00172321 prot_P62113 [chloroplast] => O2, oxygen [chloroplast] + 4 H+, proton [thylakoidLumen] + 2 Plastoquinol-9 [chloroplast]. photosystem II (EC 1.10.3.9), encoded by ATIshikawa_CG10010 and ATIshikawa_CG10200 and ATIshikawa_CG10510 and ATIshikawa_CG11170 and ATIshikawa_CG11350 and ATIshikawa_CG11460 and ATIshikawa_1G15610 and ATIshikawa_1G42930 and ATIshikawa_1G60460 and ATIshikawa_1G71010 and ATIshikawa_2G14360 and ATIshikawa_2G29790 and ATIshikawa_3G30240 and ATIshikawa_4G28850 and ATIshikawa_5G64990 and AtCg00070 and AtCg00080 and AtCg00220 and AtCg00300 and AtCg00550 and AtCg00560 and AtCg00570 and AtCg00690 and AtCg00700. KEGG R09503; MetaNetX MNXR112923.
- 2 H2O, water [chloroplast] + 4 H+, proton [chloroplast] + 4 Photon [chloroplast] + 2 Plastoquinone-9 [chloroplast] + 0.00586738 prot_G00210 [chloroplast] + 0.00847227 prot_G00221 [chloroplast] + 0.0043989 prot_G00256 [chloroplast] + 0.00851752 prot_G00338 [chloroplast] + 0.00354605 prot_G00504 [chloroplast] + 0.00411388 prot_G00621 [chloroplast] + 0.00334461 prot_G00713 [chloroplast] + 0.00721216 prot_G01132 [chloroplast] + 0.0106338 prot_G01526 [chloroplast] + 0.0263364 prot_G01553 [chloroplast] + 0.0118793 prot_G01573 [chloroplast] + 0.00330264 prot_G01630 [chloroplast] + 0.0170967 prot_G01661 [chloroplast] + 0.0112498 prot_G01666 [chloroplast] + 0.0033811 prot_G01706 [chloroplast] + 0.00150243 prot_P56781 [chloroplast] + 0.0025454 prot_P56782 [chloroplast] + 0.00239724 prot_P56790 [chloroplast] + 0.00163125 prot_P60129 [chloroplast] + 0.00139477 prot_P61839 [chloroplast] + 0.00161446 prot_P62095 [chloroplast] + 0.00152104 prot_P62100 [chloroplast] + 0.00138054 prot_P62109 [chloroplast] + 0.00172321 prot_P62113 [chloroplast] => O2, oxygen [chloroplast] + 4 H+, proton [thylakoidLumen] + 2 Plastoquinol-9 [chloroplast]. photosystem II (EC 1.10.3.9), encoded by ATIshikawa_CG10200 and ATIshikawa_CG10250 and ATIshikawa_CG10790 and ATIshikawa_CG11170 and ATIshikawa_CG11340 and ATIshikawa_CG11350 and ATIshikawa_1G15610 and ATIshikawa_1G42930 and ATIshikawa_1G60460 and ATIshikawa_1G71010 and ATIshikawa_2G14360 and ATIshikawa_2G29790 and ATIshikawa_3G30240 and ATIshikawa_4G28850 and ATIshikawa_5G64990 and AtCg00070 and AtCg00080 and AtCg00220 and AtCg00300 and AtCg00550 and AtCg00560 and AtCg00570 and AtCg00690 and AtCg00700. KEGG R09503; MetaNetX MNXR112923.
- 2 H2O, water [chloroplast] + 4 H+, proton [chloroplast] + 4 Photon [chloroplast] + 2 Plastoquinone-9 [chloroplast] + 0.00586738 prot_G00210 [chloroplast] + 0.00847227 prot_G00221 [chloroplast] + 0.0043989 prot_G00256 [chloroplast] + 0.00851752 prot_G00338 [chloroplast] + 0.00354605 prot_G00504 [chloroplast] + 0.00411388 prot_G00621 [chloroplast] + 0.00334461 prot_G00713 [chloroplast] + 0.00721216 prot_G01132 [chloroplast] + 0.0106338 prot_G01526 [chloroplast] + 0.0033811 prot_G01571 [chloroplast] + 0.0118793 prot_G01577 [chloroplast] + 0.00330264 prot_G01630 [chloroplast] + 0.0170967 prot_G01661 [chloroplast] + 0.0112498 prot_G01666 [chloroplast] + 0.0254697 prot_G01707 [chloroplast] + 0.00150243 prot_P56781 [chloroplast] + 0.0025454 prot_P56782 [chloroplast] + 0.00239724 prot_P56790 [chloroplast] + 0.00163125 prot_P60129 [chloroplast] + 0.00139477 prot_P61839 [chloroplast] + 0.00161446 prot_P62095 [chloroplast] + 0.00152104 prot_P62100 [chloroplast] + 0.00138054 prot_P62109 [chloroplast] + 0.00172321 prot_P62113 [chloroplast] => O2, oxygen [chloroplast] + 4 H+, proton [thylakoidLumen] + 2 Plastoquinol-9 [chloroplast]. photosystem II (EC 1.10.3.9), encoded by ATIshikawa_CG10010 and ATIshikawa_CG10200 and ATIshikawa_CG10510 and ATIshikawa_CG11170 and ATIshikawa_CG11340 and ATIshikawa_CG11470 and ATIshikawa_1G15610 and ATIshikawa_1G42930 and ATIshikawa_1G60460 and ATIshikawa_1G71010 and ATIshikawa_2G14360 and ATIshikawa_2G29790 and ATIshikawa_3G30240 and ATIshikawa_4G28850 and ATIshikawa_5G64990 and AtCg00070 and AtCg00080 and AtCg00220 and AtCg00300 and AtCg00550 and AtCg00560 and AtCg00570 and AtCg00690 and AtCg00700. KEGG R09503; MetaNetX MNXR112923.
- 2 H2O, water [chloroplast] + 4 H+, proton [chloroplast] + 4 Photon [chloroplast] + 2 Plastoquinone-9 [chloroplast] + 0.00586738 prot_G00210 [chloroplast] + 0.00847227 prot_G00221 [chloroplast] + 0.0043989 prot_G00256 [chloroplast] + 0.00851752 prot_G00338 [chloroplast] + 0.00354605 prot_G00504 [chloroplast] + 0.00411388 prot_G00621 [chloroplast] + 0.00334461 prot_G00713 [chloroplast] + 0.00721216 prot_G01132 [chloroplast] + 0.0106338 prot_G01526 [chloroplast] + 0.0033811 prot_G01624 [chloroplast] + 0.00330264 prot_G01630 [chloroplast] + 0.0254697 prot_G01643 [chloroplast] + 0.0170967 prot_G01661 [chloroplast] + 0.0112498 prot_G01666 [chloroplast] + 0.0118793 prot_G01703 [chloroplast] + 0.00150243 prot_P56781 [chloroplast] + 0.0025454 prot_P56782 [chloroplast] + 0.00239724 prot_P56790 [chloroplast] + 0.00163125 prot_P60129 [chloroplast] + 0.00139477 prot_P61839 [chloroplast] + 0.00161446 prot_P62095 [chloroplast] + 0.00152104 prot_P62100 [chloroplast] + 0.00138054 prot_P62109 [chloroplast] + 0.00172321 prot_P62113 [chloroplast] => O2, oxygen [chloroplast] + 4 H+, proton [thylakoidLumen] + 2 Plastoquinol-9 [chloroplast]. photosystem II (EC 1.10.3.9), encoded by ATIshikawa_CG10140 and ATIshikawa_CG10200 and ATIshikawa_CG10640 and ATIshikawa_CG11170 and ATIshikawa_CG11190 and ATIshikawa_CG11340 and ATIshikawa_1G15610 and ATIshikawa_1G42930 and ATIshikawa_1G60460 and ATIshikawa_1G71010 and ATIshikawa_2G14360 and ATIshikawa_2G29790 and ATIshikawa_3G30240 and ATIshikawa_4G28850 and ATIshikawa_5G64990 and AtCg00070 and AtCg00080 and AtCg00220 and AtCg00300 and AtCg00550 and AtCg00560 and AtCg00570 and AtCg00690 and AtCg00700. KEGG R09503; MetaNetX MNXR112923.
- 2 H2O, water [chloroplast] + 4 H+, proton [chloroplast] + 4 Photon [chloroplast] + 2 Plastoquinone-9 [chloroplast] + 0.00586738 prot_G00210 [chloroplast] + 0.00847227 prot_G00221 [chloroplast] + 0.0043989 prot_G00256 [chloroplast] + 0.00851752 prot_G00338 [chloroplast] + 0.00354605 prot_G00504 [chloroplast] + 0.00411388 prot_G00621 [chloroplast] + 0.00334461 prot_G00713 [chloroplast] + 0.00721216 prot_G01132 [chloroplast] + 0.0106338 prot_G01526 [chloroplast] + 0.00330264 prot_G01630 [chloroplast] + 0.0254697 prot_G01643 [chloroplast] + 0.0112498 prot_G01666 [chloroplast] + 0.0170967 prot_G01700 [chloroplast] + 0.0118793 prot_G01703 [chloroplast] + 0.0033811 prot_G01706 [chloroplast] + 0.00150243 prot_P56781 [chloroplast] + 0.0025454 prot_P56782 [chloroplast] + 0.00239724 prot_P56790 [chloroplast] + 0.00163125 prot_P60129 [chloroplast] + 0.00139477 prot_P61839 [chloroplast] + 0.00161446 prot_P62095 [chloroplast] + 0.00152104 prot_P62100 [chloroplast] + 0.00138054 prot_P62109 [chloroplast] + 0.00172321 prot_P62113 [chloroplast] => O2, oxygen [chloroplast] + 4 H+, proton [thylakoidLumen] + 2 Plastoquinol-9 [chloroplast]. photosystem II (EC 1.10.3.9), encoded by ATIshikawa_CG10140 and ATIshikawa_CG10200 and ATIshikawa_CG10640 and ATIshikawa_CG11170 and ATIshikawa_CG11180 and ATIshikawa_CG11350 and ATIshikawa_1G15610 and ATIshikawa_1G42930 and ATIshikawa_1G60460 and ATIshikawa_1G71010 and ATIshikawa_2G14360 and ATIshikawa_2G29790 and ATIshikawa_3G30240 and ATIshikawa_4G28850 and ATIshikawa_5G64990 and AtCg00070 and AtCg00080 and AtCg00220 and AtCg00300 and AtCg00550 and AtCg00560 and AtCg00570 and AtCg00690 and AtCg00700. KEGG R09503; MetaNetX MNXR112923.
- 2 H2O, water [chloroplast] + 4 H+, proton [chloroplast] + 4 Photon [chloroplast] + 2 Plastoquinone-9 [chloroplast] + 0.00586738 prot_G00210 [chloroplast] + 0.00847227 prot_G00221 [chloroplast] + 0.0043989 prot_G00256 [chloroplast] + 0.00851752 prot_G00338 [chloroplast] + 0.00354605 prot_G00504 [chloroplast] + 0.00411388 prot_G00621 [chloroplast] + 0.00334461 prot_G00713 [chloroplast] + 0.00721216 prot_G01132 [chloroplast] + 0.0106338 prot_G01526 [chloroplast] + 0.0263364 prot_G01553 [chloroplast] + 0.0033811 prot_G01624 [chloroplast] + 0.00330264 prot_G01630 [chloroplast] + 0.0112498 prot_G01666 [chloroplast] + 0.0170967 prot_G01700 [chloroplast] + 0.0118793 prot_G01703 [chloroplast] + 0.00150243 prot_P56781 [chloroplast] + 0.0025454 prot_P56782 [chloroplast] + 0.00239724 prot_P56790 [chloroplast] + 0.00163125 prot_P60129 [chloroplast] + 0.00139477 prot_P61839 [chloroplast] + 0.00161446 prot_P62095 [chloroplast] + 0.00152104 prot_P62100 [chloroplast] + 0.00138054 prot_P62109 [chloroplast] + 0.00172321 prot_P62113 [chloroplast] => O2, oxygen [chloroplast] + 4 H+, proton [thylakoidLumen] + 2 Plastoquinol-9 [chloroplast]. photosystem II (EC 1.10.3.9), encoded by ATIshikawa_CG10140 and ATIshikawa_CG10200 and ATIshikawa_CG10790 and ATIshikawa_CG11170 and ATIshikawa_CG11180 and ATIshikawa_CG11190 and ATIshikawa_1G15610 and ATIshikawa_1G42930 and ATIshikawa_1G60460 and ATIshikawa_1G71010 and ATIshikawa_2G14360 and ATIshikawa_2G29790 and ATIshikawa_3G30240 and ATIshikawa_4G28850 and ATIshikawa_5G64990 and AtCg00070 and AtCg00080 and AtCg00220 and AtCg00300 and AtCg00550 and AtCg00560 and AtCg00570 and AtCg00690 and AtCg00700. KEGG R09503; MetaNetX MNXR112923.
- 2 H2O, water [chloroplast] + 4 H+, proton [chloroplast] + 4 Photon [chloroplast] + 2 Plastoquinone-9 [chloroplast] + 0.00586738 prot_G00210 [chloroplast] + 0.00847227 prot_G00221 [chloroplast] + 0.0043989 prot_G00256 [chloroplast] + 0.00851752 prot_G00338 [chloroplast] + 0.00354605 prot_G00504 [chloroplast] + 0.00411388 prot_G00621 [chloroplast] + 0.00334461 prot_G00713 [chloroplast] + 0.00721216 prot_G01132 [chloroplast] + 0.0106338 prot_G01526 [chloroplast] + 0.0170967 prot_G01548 [chloroplast] + 0.0033811 prot_G01624 [chloroplast] + 0.00330264 prot_G01630 [chloroplast] + 0.0112498 prot_G01666 [chloroplast] + 0.0118793 prot_G01703 [chloroplast] + 0.0254697 prot_G01707 [chloroplast] + 0.00150243 prot_P56781 [chloroplast] + 0.0025454 prot_P56782 [chloroplast] + 0.00239724 prot_P56790 [chloroplast] + 0.00163125 prot_P60129 [chloroplast] + 0.00139477 prot_P61839 [chloroplast] + 0.00161446 prot_P62095 [chloroplast] + 0.00152104 prot_P62100 [chloroplast] + 0.00138054 prot_P62109 [chloroplast] + 0.00172321 prot_P62113 [chloroplast] => O2, oxygen [chloroplast] + 4 H+, proton [thylakoidLumen] + 2 Plastoquinol-9 [chloroplast]. photosystem II (EC 1.10.3.9), encoded by ATIshikawa_CG10140 and ATIshikawa_CG10200 and ATIshikawa_CG10510 and ATIshikawa_CG11170 and ATIshikawa_CG11190 and ATIshikawa_CG11460 and ATIshikawa_1G15610 and ATIshikawa_1G42930 and ATIshikawa_1G60460 and ATIshikawa_1G71010 and ATIshikawa_2G14360 and ATIshikawa_2G29790 and ATIshikawa_3G30240 and ATIshikawa_4G28850 and ATIshikawa_5G64990 and AtCg00070 and AtCg00080 and AtCg00220 and AtCg00300 and AtCg00550 and AtCg00560 and AtCg00570 and AtCg00690 and AtCg00700. KEGG R09503; MetaNetX MNXR112923.